Model Exported from COBRA Toolbox (emilpaulitz/PCM): lysine synthesis
Organism: an organism or community that the file does not name
4 reactions and 4 genes.

reaction | equation | compartment | EC | gene rule | PMID
Tetrahydrodipicolinate synthase | Pyruvate + Aspartate 4-semialdehyde => H2O, water + H+, proton + (2S,4S)-4-Hydroxy-2,3,4,5-tetrahydrodipicolinate | chloroplast | 4.3.3.7 | ATAre_2_2G44220 | -
DAP aminotransferase | H2O, water + Glutamate + H+, proton + 2,3,4,5-Tetrahydrodipicolinate => alpha-Ketoglutarate, 2-Oxoglutarate + Diaminopimelate | chloroplast | 2.6.1.83 | ATAre_2_4G40540 | -
DAP decarboxylase | H+, proton + meso-Diaminopimelate => CO2, carbon dioxide + Lysine | chloroplast | 4.1.1.20 | ATAre_2_3G23380 | -
DAP decarboxylase | H+, proton + meso-Diaminopimelate => CO2, carbon dioxide + Lysine | chloroplast | 4.1.1.20 | ATAre_2_5G20050 | -